Valine, leucine and isoleucine biosynthesis in Staphylococcus aureus subsp. aureus USA300_FPR3757
Subsystem of Path2Models BMID000000140897, a genome-scale metabolic model of Staphylococcus aureus subsp. aureus USA300_FPR3757. It holds 24 reactions and 12 genes.
The model assigns no subsystems; reactions are grouped by the KEGG pathway of their KEGG reaction, so a group may be only a fragment of its pathway. Arrows are two-way because the pipeline did not curate directions.

1. R03898 (MNXR15483_i), EC 4.2.1.35
   H2O + citraconate(2-) ⇌ D-erythro-3-methylmalate(2-)  (intracellular)
   Genes: SAUSA300_2012 or SAUSA300_2013

2. (2R,3S)-3-methylmalate:NAD+ oxidoreductase (MNXR14719_i), EC 1.1.1.85, 1.1.1.n5
   NADH(2-) + CO(2) + 2-oxobutanoate ⇌ D-erythro-3-methylmalate(2-) + NAD(+)  (intracellular)
   Genes: SAUSA300_2011

3. 3-Isopropylmalate:NAD+ oxidoreductase (MNXR3132_i), EC 1.1.1.85
   H(+) + NADH(2-) + (2S)-2-isopropyl-3-oxosuccinate(2-) ⇌ NAD(+) + (2R,3S)-3-isopropylmalate(2-)  (intracellular)
   Genes: SAUSA300_2011

4. 3-Isopropylmalate hydro-lyase (MNXR3133_i), EC 4.2.1.33
   (2R,3S)-3-isopropylmalate(2-) ⇌ 2-isopropylmaleate(2-) + H2O  (intracellular)
   Genes: SAUSA300_2012 or SAUSA300_2013

5. 2-Isopropylmalate hydro-lyase (MNXR3134_i), EC 4.2.1.33
   (2S)-2-isopropylmalate(2-) ⇌ 2-isopropylmaleate(2-) + H2O  (intracellular)
   Genes: SAUSA300_2012 or SAUSA300_2013

6. L-leucine:NAD+ oxidoreductase (deaminating) (MNXR5732_i), EC 1.4.1.9
   H(+) + NADH(2-) + NH4(+) + 4-methyl-2-oxopentanoate ⇌ L-leucine zwitterion + H2O + NAD(+)  (intracellular)
   Genes: SAUSA300_0539

7. L-Leucine:2-oxoglutarate aminotransferase (MNXR31792_i), EC 2.6.1.42, 2.6.1.6, 2.6.1.67
   4-methyl-2-oxopentanoate + L-glutamate ⇌ L-leucine zwitterion + 2-oxoglutarate  (intracellular)
   Genes: SAUSA300_0539

8. L-Valine:2-oxoglutarate aminotransferase (MNXR32586_i), EC 2.6.1.42, 2.6.1.6
   3-methyl-2-oxobutanoate + L-glutamate ⇌ L-valine zwitterion + 2-oxoglutarate  (intracellular)
   Genes: SAUSA300_0539

9. L-Isoleucine:2-oxoglutarate aminotransferase (MNXR31743_i), EC 2.6.1.42, 2.6.1.67
   2-oxoglutarate + L-isoleucine zwitterion ⇌ (S)-3-methyl-2-oxovalerate + L-glutamate  (intracellular)
   Genes: SAUSA300_0539

10. (R)-2,3-Dihydroxy-3-methylpentanoate hydro-lyase (MNXR1536_i), EC 4.2.1.9
   H2O + (S)-3-methyl-2-oxovalerate ⇌ (2R,3R)-2,3-dihydroxy-3-methylpentanoate  (intracellular)
   Genes: SAUSA300_2006

11. (R)-2,3-Dihydroxy-3-methylpentanoate:NADP+ oxidoreductase (isomerizing) (MNXR15892_i), EC 1.1.1.86
   H(+) + (R)-3-hydroxy-3-methyl-2-oxopentanoate + NADPH ⇌ (2R,3R)-2,3-dihydroxy-3-methylpentanoate + NADP(+)  (intracellular)
   Genes: SAUSA300_2009

12. (R)-2,3-Dihydroxy-3-methylbutanoate:NADP+ oxidoreductase (isomerizing) (MNXR15675_i), EC 1.1.1.86
   H(+) + 3-hydroxy-3-methyl-2-oxobutanoate + NADPH ⇌ NADP(+) + 2,3-dihydroxy-3-methylbutanoate  (intracellular)
   Genes: SAUSA300_2009

13. 2,3-Dihydroxy-3-methylbutanoate hydro-lyase (MNXR1535_i), EC 4.2.1.9
   2,3-dihydroxy-3-methylbutanoate ⇌ H2O + 3-methyl-2-oxobutanoate  (intracellular)
   Genes: SAUSA300_2006

14. acetyl-CoA:3-methyl-2-oxobutanoate C-acetyltransferase (thioester-hydrolysing, carboxymethyl-forming) (MNXR3135_i), EC 2.3.3.13, 4.1.3.12
   H2O + acetyl-CoA(4-) + 3-methyl-2-oxobutanoate ⇌ H(+) + CoA + (2S)-2-isopropylmalate(2-)  (intracellular)
   Genes: SAUSA300_2010

15. L-Valine:pyruvate aminotransferase (MNXR5342_i), EC 2.6.1.66
   3-methyl-2-oxobutanoate + L-alanine zwitterion ⇌ L-valine zwitterion + pyruvate  (intracellular)
   Genes: SAUSA300_0539

16. pyruvate:2-oxobutanoate acetaldehydetransferase (decarboxylating) (MNXR385_i), EC 2.2.1.6, 4.1.3.18
   H(+) + 2-oxobutanoate + pyruvate ⇌ (S)-2-hydroxy-2-ethyl-3-oxobutanoate + CO(2)  (intracellular)
   Genes: SAUSA300_2007 or SAUSA300_2008 or SAUSA300_2166

17. (S)-2-Aceto-2-hydroxybutanoate:NADP+ oxidoreductase (isomerizing) (MNXR15893_i), EC 1.1.1.86, 5.4.99.3
   (S)-2-hydroxy-2-ethyl-3-oxobutanoate ⇌ (R)-3-hydroxy-3-methyl-2-oxopentanoate  (intracellular)
   Genes: SAUSA300_2009

18. pyruvate:pyruvate acetaldehydetransferase (decarboxylating) (MNXR392_i), EC 2.2.1.6, 4.1.3.18
   H(+) + 2 pyruvate ⇌ CO(2) + 2-acetyllactate  (intracellular)
   Genes: SAUSA300_2007 or SAUSA300_2008 or SAUSA300_2166

19. 2-Acetolactate methylmutase (MNXR6714_i), EC 1.1.1.86, 5.4.99.3
   3-hydroxy-3-methyl-2-oxobutanoate ⇌ 2-acetyllactate  (intracellular)
   Genes: SAUSA300_2009

20. R01652 (MNXR3962_i), EC 1.1.1.85
   H(+) + (2S)-2-isopropyl-3-oxosuccinate(2-) ⇌ CO(2) + 4-methyl-2-oxopentanoate  (intracellular)
   Genes: SAUSA300_2011

21. L-Valine:NAD+ oxidoreductase(deaminating) (MNXR14818_i), EC 1.4.1.23, 1.4.1.9
   H(+) + NADH(2-) + NH4(+) + 3-methyl-2-oxobutanoate ⇌ L-valine zwitterion + H2O + NAD(+)  (intracellular)
   Genes: SAUSA300_0539

22. L-Isoleucine:NAD+ oxidoreductase(deaminating) (MNXR14982_i), EC 1.4.1.9
   H2O + L-isoleucine zwitterion + NAD(+) ⇌ H(+) + NADH(2-) + NH4(+) + (S)-3-methyl-2-oxovalerate  (intracellular)
   Genes: SAUSA300_0539

23. L-threonine ammonia-lyase (2-oxobutanoate-forming) (MNXR5058_i), EC 4.3.1.19
   NH4(+) + 2-oxobutanoate ⇌ L-threonine zwitterion  (intracellular)
   Genes: SAUSA300_1330 or SAUSA300_2014

24. (R)-2-Methylmalate hydro-lyase (MNXR7636_i), EC 4.2.1.35
   H2O + citraconate(2-) ⇌ D-citramalate(2-)  (intracellular)
   Genes: SAUSA300_2012 or SAUSA300_2013

Genes: SAUSA300_1330, SAUSA300_2014, SAUSA300_0539, SAUSA300_2012, SAUSA300_2013, SAUSA300_2011, SAUSA300_2009, SAUSA300_2010, SAUSA300_2006, SAUSA300_2007, SAUSA300_2008, SAUSA300_2166